Calvin-Benson-Bassham cycle in an organism or community that the file does not name
Subsystem of gapseq_com (YunliEricHsieh/IMIC), a genome-scale metabolic model of an organism or community that the file does not name. It holds 17 reactions and 19 genes.
The model file names no subsystems; reactions are grouped by the subsystem or pathway that their identifiers have in BiGG, VMH, KEGG or MetaCyc, so a group may be only a fragment of its pathway.

- Glyceraldehyde3-phosphate-c0 → Glycerone-phosphate-c0 in the c 8. D-glyceraldehyde-3-phosphate aldose-ketose-isomerase, encoded by HLX50_21900.
- Glycerone-phosphate-c0 → Glyceraldehyde3-phosphate-c0 in the c 8. D-glyceraldehyde-3-phosphate aldose-ketose-isomerase, encoded by HLX50_07855.
- Glyceraldehyde3-phosphate-c0 + Glycerone-phosphate-c0 → D-fructose-1,6-bisphosphate-c0 in the c 8. D-fructose-1,6-bisphosphate D-glyceraldehyde-3-phosphate-lyase (glycerone-phosphate-forming), encoded by HLX50_00995.
- D-fructose-1,6-bisphosphate-c0 → Glyceraldehyde3-phosphate-c0 + Glycerone-phosphate-c0 in the c 8. D-fructose-1,6-bisphosphate D-glyceraldehyde-3-phosphate-lyase (glycerone-phosphate-forming), encoded by HLX50_03260 or HLX50_14990 or HLX50_20295 or HLX50_22670.
- D-Erythrose4-phosphate-c0 + Glycerone-phosphate-c0 → Sedoheptulose 1,7-bisphosphate-c0 in the c 8. Sedoheptulose 1,7-bisphosphate D-glyceraldehyde-3-phosphate-lyase, encoded by HLX50_20590.
- Sedoheptulose 1,7-bisphosphate-c0 → D-Erythrose4-phosphate-c0 + Glycerone-phosphate-c0 in the c 8. Sedoheptulose 1,7-bisphosphate D-glyceraldehyde-3-phosphate-lyase, encoded by HLX50_07790.
- D-Glyceraldehyde-c0 + Glycerone-phosphate-c0 → D-fructose-1-phosphate-c0 in the c 8. D-Fructose 1-phosphate D-glyceraldehyde-3-phosphate-lyase, encoded by HLX50_05355 or HLX50_09775 or HLX50_10420 or HLX50_18945 or HLX50_19225.
- D-fructose-1-phosphate-c0 → D-Glyceraldehyde-c0 + Glycerone-phosphate-c0 in the c 8. D-Fructose 1-phosphate D-glyceraldehyde-3-phosphate-lyase, no gene assigned.
- ribose-5-phosphate-c0 → D-Ribulose5-phosphate-c0 in the c 8. D-ribose-5-phosphate aldose-ketose-isomerase, encoded by HLX50_07895 or HLX50_19220.
- D-Ribulose5-phosphate-c0 → D-Xylulose5-phosphate-c0 in the c 8. D-Ribulose-5-phosphate 3-epimerase, encoded by HLX50_05355 or HLX50_09775 or HLX50_10420 or HLX50_18945 or HLX50_19225.
- D-Xylulose5-phosphate-c0 → D-Ribulose5-phosphate-c0 in the c 8. D-Ribulose-5-phosphate 3-epimerase, encoded by HLX50_05355 or HLX50_09775 or HLX50_10420 or HLX50_18945 or HLX50_19225.
- D-Ribulose5-phosphate-c0 → ribose-5-phosphate-c0 in the c 8. D-ribose-5-phosphate aldose-ketose-isomerase, encoded by HLX50_05355 or HLX50_09775 or HLX50_10420 or HLX50_18945 or HLX50_19225.
- H+-c0 + 1,3-Bisphospho-D-glycerate-c0 + NADPH-c0 → NADP-c0 + Glyceraldehyde3-phosphate-c0 + Phosphate-c0 in the c 8. D-glyceraldehyde-3-phosphate:NADP+ oxidoreductase (phosphorylating), encoded by HLX50_05565.
- ATP-c0 + 3-Phosphoglycerate-c0 → 1,3-Bisphospho-D-glycerate-c0 + ADP-c0 in the c 8. ATP:3-phospho-D-glycerate 1-phosphotransferase, encoded by HLX50_05355 or HLX50_09775 or HLX50_10420 or HLX50_18945 or HLX50_19225.
- 1,3-Bisphospho-D-glycerate-c0 + ADP-c0 → ATP-c0 + 3-Phosphoglycerate-c0 in the c 8. ATP:3-phospho-D-glycerate 1-phosphotransferase, encoded by HLX50_07235.
- L-ribulose-5-phosphate-c0 → L-Xylulose 5-phosphate-c0 in the c 8. Ribulose Phosphate 3 Epimerase, encoded by HLX50_02025.
- L-Xylulose 5-phosphate-c0 → L-ribulose-5-phosphate-c0 in the c 8. Ribulose Phosphate 3 Epimerase, no gene assigned.